485.9947 (emmamglass/PATHGENN): Lysine biosynthesis
Organism: Neisseria gonorrhoeae
9 reactions and 13 genes.
The model file names no subsystems; reactions are grouped by the subsystem or pathway that their identifiers have in BiGG, VMH, KEGG or MetaCyc, so a group may be only a fragment of its pathway.
Gene identifiers with a prefix, such as ngk:NGK_0798, appear to be sequence matches in KEGG and can belong to other species.

1. N-Succinyl-LL-2,6-diaminoheptanedioate amidohydrolase, EC 3.5.1.18
   N-Succinyl-L-2,6-diaminopimelate + H2O <=> Succinate + LL-2,6-Diaminopimelate  (cytosol)
   Genes: ngk:NGK_0798

2. DAPE, EC 5.1.1.7
   LL-2,6-Diaminopimelate <=> meso-2,6-Diaminopimelate  (cytosol)
   Genes: ngo:NGO0338

3. Udp-N-Acetylmuramoyl-L-Alanyl-D-Glutamate:(L)-Meso-2,6-Diaminoheptanedioate Gamma-Ligase (Adp-Forming), EC 6.3.2.13
   UDP-N-acetylmuramoyl-L-alanyl-D-glutamate + ATP + meso-2,6-Diaminopimelate => UDP-N-acetylmuramoyl-L-alanyl-D-gamma-glutamyl-meso-2-6-diaminopimelate + ADP + Phosphate + H+  (cytosol)
   Genes: ngo:NGO1541

4. UDP-N-acetylmuramoyl-L-alanyl-D-glutamyl-meso-2,6-diaminopimeloyl-D-alanyl-D-alanine synthetase, EC 6.3.2.10, 6.3.2.15
   ATP + Ala-Ala + UDP-N-acetylmuramoyl-L-alanyl-D-gamma-glutamyl-meso-2-6-diaminopimelate <=> UDP-N-acetylmuramoyl-L-alanyl-D-glutamyl-6-carboxy-L-lysyl-D-alanyl- D-alanine + ADP + Phosphate + H+  (cytosol)
   Genes: halk:CUU95_12670 or net:Neut_0908 or hmo:HM1_1592 or ngo:NGO1539

5. DAP-decarboxylase, EC 4.1.1.20
   H+ + meso-2,6-Diaminopimelate => L-Lysine + CO2  (cytosol)
   Genes: ngo:NGO2098

6. N-Succinyl-L-2,6-Diaminoheptanedioate:2-Oxoglutarate Amino-Transferase, EC 2.6.1.17
   2-Oxoglutarate + N-Succinyl-L-2,6-diaminopimelate <=> N-Succinyl-L-2-amino-6-oxopimelate + L-Glutamate  (cytosol)
   Genes: ngo:NGO0646 or ngo:NGO0460

7. Succinyl-Coa:2,3,4,5-Tetrahydropyridine-2,6-Dicarboxylate N-Succinyltransferase, EC 2.3.1.117
   H2O + Succinyl-CoA + tetrahydrodipicolinate <=> N-Succinyl-L-2-amino-6-oxopimelate + CoA  (cytosol)
   Genes: ngo:NGO1667 or sper:EW093_11820

8. (S)-2,3,4,5-tetrahydropyridine-2,6-dicarboxylate:NAD(P)+ oxidoreductase, EC 1.3.1.26
   tetrahydrodipicolinate + NAD <=> Dihydrodipicolinate + NADH + H+  (cytosol)
   Genes: ngo:NGO1781

9. (S)-2,3,4,5-tetrahydropyridine-2,6-dicarboxylate:NAD(P)+ oxidoreductase, EC 1.3.1.26
   NADP + tetrahydrodipicolinate <=> NADPH + H+ + Dihydrodipicolinate  (cytosol)
   Genes: ngo:NGO1781